Burkholderia.gladioli_12_model (LanCong07/maize): Methionine Metabolism
Organism: Burkholderia gladioli
4 reactions and 2 genes.
The model file names no subsystems; reactions are grouped by the subsystem or pathway that their identifiers have in BiGG, VMH, KEGG or MetaCyc, so a group may be only a fragment of its pathway.

reaction | equation | compartment | EC | gene rule | PMID
AHCi: Adenosylhomocysteinase | S-Adenosyl-L-homocysteine + H2O <-> Adenosine + L-Homocysteine | cytosol | 3.3.1.1 | bin2_SPAdes_re_assembly_contigs_fa_58 | -
METS: Methionine synthase | 5-Methyltetrahydrofolate + L-Homocysteine -> H+ + L-Methionine + 5,6,7,8-Tetrahydrofolate | cytosol | 2.1.1.13 | bin2_SPAdes_re_assembly_contigs_fa_16 | -
METAT: Methionine adenosyltransferase | ATP + H2O + L-Methionine -> S-Adenosyl-L-methionine + Phosphate + Diphosphate | cytosol | 2.5.1.6 | - | -
MS_1 | L-Homocysteine + 5 Methyltetrahydropteroyltri L glutamate C25H36N8O12 <-> Tetrahydropteroyltri L glutamate C24H34N8O12 + L-Methionine | cytosol | - | - | -

Genes: bin2_SPAdes_re_assembly_contigs_fa_58, bin2_SPAdes_re_assembly_contigs_fa_16